iYali_411 (rhto-GEM): Biosynthesis of antibiotics (part 2 of 2)
Organism: Yarrowia lipolytica
279 reactions and 199 genes.

reaction | equation | compartment | EC | gene rule | PMID
y000560: hydroxymethylglutaryl CoA synthase | acetoacetyl-CoA + acetyl-CoA + H2O => 3-hydroxy-3-methylglutaryl-CoA + CoA + H+ | mitochondrion | 2.3.3.10 | YALI0F30481g | -
y000300: citrate synthase | acetyl-CoA + H2O + oxaloacetate => citrate + CoA + H+ | mitochondrion | 2.3.3.1 | YALI0E00638g or YALI0E02684g | 9140965
y000302: citrate to cis-aconitate(3-) | citrate <=> cis-aconitate + H2O | mitochondrion | 4.2.1.3 | YALI0D09361g or YALI0E14949g | 21623372
y000280: cis-aconitate(3-) to isocitrate | cis-aconitate + H2O <=> isocitrate | mitochondrion | 4.2.1.3 | YALI0D09361g or YALI0E14949g | 21623372
y000658: isocitrate dehydrogenase (NAD+) | isocitrate + NAD => 2-oxoglutarate + CO2 + NADH | mitochondrion | 1.1.1.41 | YALI0D06303g or (YALI0E05137g and YALI0D06303g) or YALI0E05137g | 1644826
y000832: oxoglutarate dehydrogenase (lipoamide) | 2-oxoglutarate + H+ + lipoamide => CO2 + S(8)-succinyldihydrolipoamide | mitochondrion | 1.2.4.2, 1.8.1.4, 2.3.1.61 | YALI0E16929g and YALI0D20768g and YALI0E33517g | 10224250
y000831: oxoglutarate dehydrogenase (dihydrolipoamide S-succinyltransferase) | CoA + S(8)-succinyldihydrolipoamide => dihydrolipoamide + succinyl-CoA | mitochondrion | 1.2.4.2, 1.8.1.4, 2.3.1.61 | YALI0E16929g and YALI0D20768g and YALI0E33517g | 2178788
y000505: glycine-cleavage complex (lipoamide) | dihydrolipoamide + NAD => H+ + lipoamide + NADH | mitochondrion | 1.2.4.2, 1.4.4.2, 1.8.1.4, 2.1.2.10, 2.3.1.61 | YALI0E00242g and YALI0F02849g and YALI0D20768g and YALI0A09856g | -
y000504: glycine-cleavage complex (lipoamide) | H+ + L-glycine + lipoamide => CO2 + S(8)-aminomethyldihydrolipoamide | mitochondrion | 1.4.4.2, 1.8.1.4, 2.1.2.10 | YALI0E00242g and YALI0F02849g and YALI0D20768g and YALI0A09856g | -
y000509: glycine-cleavage system (lipoamide) | S(8)-aminomethyldihydrolipoamide + THF => 5,10-methylenetetrahydrofolate + ammonium + dihydrolipoamide | mitochondrion | 1.4.4.2, 1.8.1.4, 2.1.2.10 | YALI0E00242g and YALI0F02849g and YALI0D20768g and YALI0A09856g | -
y000503: glycine hydroxymethyltransferase | L-serine + THF <=> 5,10-methylenetetrahydrofolate + H2O + L-glycine | mitochondrion | 2.1.2.1 | YALI0D22484g or YALI0E16346g | 22672422, 8852837
y000501: glycine cleavage system | L-glycine + NAD + THF => 5,10-methylenetetrahydrofolate + ammonium + CO2 + NADH | mitochondrion | 1.4.4.2, 1.8.1.4, 2.1.2.10 | YALI0E00242g and YALI0F02849g and YALI0D20768g and YALI0A09856g | -
y000506: glycine-cleavage complex (lipoylprotein) | H+ + L-glycine + lipoylprotein => CO2 + S(8)-aminomethyldihydrolipoylprotein | mitochondrion | 1.4.4.2, 1.8.1.4, 2.1.2.10 | YALI0E00242g and YALI0F02849g and YALI0D20768g and YALI0A09856g | -
y000507: glycine-cleavage complex (lipoylprotein) | S(8)-aminomethyldihydrolipoylprotein + THF => 5,10-methylenetetrahydrofolate + ammonium + dihydrolipoylprotein | mitochondrion | 1.4.4.2, 1.8.1.4, 2.1.2.10 | YALI0E00242g and YALI0F02849g and YALI0D20768g and YALI0A09856g | -
y000508: glycine-cleavage complex (lipoylprotein) | dihydrolipoylprotein + NAD => H+ + lipoylprotein + NADH | mitochondrion | 1.4.4.2, 1.8.1.4, 2.1.2.10 | YALI0E00242g and YALI0F02849g and YALI0D20768g and YALI0A09856g | -
y001022: succinate-CoA ligase (ADP-forming) | ADP + phosphate + succinyl-CoA => ATP + CoA + succinate | mitochondrion | 6.2.1.5 | YALI0D04741g and YALI0E24013g | 9874242
y001021: succinate dehydrogenase (ubiquinone-6) | succinate + ubiquinone-6 <=> fumarate + ubiquinol-6 | mitochondrion | 1.3.5.1 | YALI0A14784g and YALI0D11374g and YALI0E29667g and YALI0D23397g | 9929002
y000451: fumarase | fumarate + H2O <=> (S)-malate | mitochondrion | 4.2.1.2 | YALI0C06776g | 9627400
y000713: malate dehydrogenase | (S)-malate + NAD <=> H+ + NADH + oxaloacetate | mitochondrion | 1.1.1.37 | YALI0D16753g or YALI0E14190g | 9175438
y000028: 2-methylcitrate synthase | H2O + oxaloacetate + propionyl-CoA => 2-methylcitrate + CoA + H+ | mitochondrion | 2.3.3.1 | YALI0E00638g or YALI0E02684g | 16332871
y001088: valine transaminase, mitochondiral | 2-oxoglutarate + L-valine <=> 3-methyl-2-oxobutanoate + L-glutamate | mitochondrion | 2.6.1.42 | YALI0D01265g | 9748245
y000818: ornithine transacetylase | L-glutamate + N(2)-acetyl-L-ornithine => N-acetyl-L-glutamate + ornithine | mitochondrion | 2.3.1.1, 2.3.1.35 | YALI0E13057g | -
y001838: homocitrate synthase | 2-oxoglutarate + acetyl-CoA + H2O => CoA + H+ + homocitrate | mitochondrion | 2.3.3.14 | YALI0F31075g | -
y000027: 2-methylcitrate dehydratase | homocitrate <=> but-1-ene-1,2,4-tricarboxylic acid + H2O | mitochondrion | 4.2.1.36 | YALI0E02728g | 5908136
y000542: homoacontinate hydratase | but-1-ene-1,2,4-tricarboxylic acid + H2O <=> homoisocitrate | mitochondrion | 4.2.1.36 | YALI0E02728g | 2507177
y000545: homoisocitrate dehydrogenase | homoisocitrate + NAD => 2-oxoadipic acid + CO2 + H+ + NADH | mitochondrion | 1.1.1.87 | YALI0D10593g | 10714900
y002131: isocitrate dehydrogenase | isocitrate + NADP(+) => 2-oxoglutarate + CO2 + NADPH | mitochondrion | 1.1.1.42 | YALI0F04095g | 1989987, 8099357
y000178: aldehyde dehydrogenase (indole-3-acetaldehyde, NADP) | H2O + indol-3-ylacetaldehyde + NADP(+) => 2 H+ + indole-3-acetate + NADPH | mitochondrion | 1.2.1.5 | YALI0C03025g or YALI0D07942g or YALI0E00264g or YALI0F04444g | 9675847
y000032: 3',5'-bisphosphate nucleotidase | adenosine 3',5'-bismonophosphate + H2O => AMP + phosphate | cytoplasm | 3.1.3.7 | YALI0F27665g | 7809627
y000097: acetolactate synthase | H+ + 2 pyruvate => 2-acetyllactic acid + CO2 | mitochondrion | 2.2.1.6 | YALI0C00253g or (YALI0C09636g and YALI0C00253g) | 8972574
y000096: acetohydroxy acid isomeroreductase | 2-acetyllactic acid + H+ + NADPH => (R)-2,3-dihydroxy-3-methylbutanoate + NADP(+) | mitochondrion | 1.1.1.86 | YALI0D03135g | 8972574
y000352: dihydroxy-acid dehydratase (2,3-dihydroxy-3-methylbutanoate) | (R)-2,3-dihydroxy-3-methylbutanoate => 3-methyl-2-oxobutanoate + H2O | mitochondrion | 4.2.1.9 | YALI0C23408g | 14576278
y000100: acetyl-CoA C-acyltransferase (palmitoyl-CoA) | 3-oxooctadecanoyl-CoA + CoA => acetyl-CoA + palmitoyl-CoA | peroxisome | 2.3.1.16 | YALI0E18568g | -
y000301: citrate synthase, peroxisomal | acetyl-CoA + H2O + oxaloacetate => CoA + H+ + citrate | peroxisome | 2.3.3.16 | YALI0E00638g or YALI0E02684g | 10587442
y000101: acetyl-CoA C-acyltransferase (tetracosanoyl-CoA) | 3-oxohexacosanoyl-CoA + CoA => acetyl-CoA + tetracosanoyl-CoA | peroxisome | 2.3.1.16 | YALI0E18568g | -
y000102: acetyl-CoA C-acyltransferase (myristoyl-CoA) | 3-oxopalmitoyl-CoA + CoA => acetyl-CoA + myristoyl-CoA | peroxisome | 2.3.1.16 | YALI0E18568g | -
y000105: acetyl-CoA C-acyltransferase (lauroyl-CoA) | 3-oxotetradecanoyl-CoA + CoA => acetyl-CoA + lauroyl-CoA | peroxisome | 2.3.1.16 | YALI0E18568g | -
y000106: acetyl-CoA C-acyltransferase (octanoyl-CoA) | 3-oxodecanoyl-CoA + CoA => acetyl-CoA + octanoyl-CoA | peroxisome | 2.3.1.16 | YALI0E18568g | -
y000107: acetyl-CoA C-acyltransferase (decanoyl-CoA) | 3-oxolauroyl-CoA + CoA => acetyl-CoA + decanoyl-CoA | peroxisome | 2.3.1.16 | YALI0E18568g | -
y000114: acetyl-CoA synthetase nuclear | ATP + CoA + acetate => acetyl-CoA + AMP + diphosphate | nucleus | 6.2.1.1 | YALI0F05962g | 16857587
y000543: homocitrate synthase | 2-oxoglutarate + acetyl-CoA + H2O => CoA + H+ + homocitrate | nucleus | 2.3.3.14 | YALI0F31075g | -
y000143: adenosine monophosphate deaminase | AMP + H+ + H2O => ammonium + IMP | cytoplasm | 3.5.4.6 | YALI0E11495g | -
y000148: adenylate kinase | AMP + ATP => 2 ADP | cytoplasm | 2.7.4.3 | YALI0B00704g | -
y000149: adenylate kinase | AMP + ATP => 2 ADP | mitochondrion | 2.7.4.10 | YALI0F26521g | -
y000150: adenylate kinase (GTP) | AMP + GTP <=> ADP + GDP | mitochondrion | 2.7.4.10 | YALI0F26521g | -
y000152: adenylosuccinate lyase | adenylo-succinate <=> AMP + fumarate | cytoplasm | 4.3.2.2 | YALI0B17402g | -
y000207: argininosuccinate lyase | (N(omega)-L-arginino)succinic acid <=> fumarate + L-arginine | cytoplasm | 4.3.2.1 | YALI0D26367g | -
y000452: fumarase, cytoplasmic | fumarate + H2O <=> (S)-malate | cytoplasm | 4.2.1.2 | YALI0C06776g | 11585823, 20231875
y000206: arginase | H2O + L-arginine => ornithine + urea | cytoplasm | 3.5.3.1 | YALI0E07535g | -
y000816: ornithine carbamoyltransferase | carbamoyl phosphate + ornithine => H+ + L-citrulline + phosphate | cytoplasm | 2.1.3.3 | YALI0D14894g | -
y000208: argininosuccinate synthase | ATP + L-aspartate + L-citrulline <=> (N(omega)-L-arginino)succinic acid + AMP + diphosphate + H+ | cytoplasm | 6.3.4.5 | - | 35347
y000817: ornithine decarboxylase | H+ + ornithine => CO2 + putrescine | cytoplasm | 4.1.1.17 | YALI0B11330g | -
y000165: mitochondrial alcohol dehydrogenase | acetaldehyde + H+ + NADH => ethanol + NAD | mitochondrion | 1.1.1.1 | YALI0A15147g or YALI0A16379g or YALI0D25630g or YALI0E07766g or YALI0E17787g | 12499363
y000167: aldehyde dehydrogenase (2-methylbutanol, NAD) | 2-methylbutanal + H+ + NADH => 2-methylbutanol + NAD | mitochondrion | 1.1.1.1 | YALI0A15147g or YALI0A16379g or YALI0D25630g or YALI0E07766g or YALI0E17787g | 12499363
y000169: aldehyde dehydrogenase (2-phenylethanol, NAD) | H+ + NADH + phenylacetaldehyde => 2-phenylethanol + NAD | cytoplasm | 1.1.1.-, 1.1.1.1, 1.1.1.284 | YALI0A15147g or YALI0A16379g or YALI0D25630g or YALI0E07766g or YALI0E17787g or YALI0F09603g | 12702265
y000170: aldehyde dehydrogenase (2-phenylethanol, NAD) | H+ + NADH + phenylacetaldehyde => 2-phenylethanol + NAD | mitochondrion | 1.1.1.1 | YALI0A15147g or YALI0A16379g or YALI0D25630g or YALI0E07766g or YALI0E17787g | 12499363
y000174: aldehyde dehydrogenase (acetylaldehyde, NAD) | acetaldehyde + H2O + NAD => acetate + 2 H+ + NADH | mitochondrion | 1.2.1.5 | YALI0C03025g or YALI0D07942g or YALI0E00264g or YALI0F04444g | 15256563
y000176: aldehyde dehydrogenase (indole-3-acetaldehyde, NAD) | H2O + indol-3-ylacetaldehyde + NAD => 2 H+ + indole-3-acetate + NADH | mitochondrion | 1.2.1.5 | YALI0C03025g or YALI0D07942g or YALI0E00264g or YALI0F04444g | -
y000180: aldehyde dehydrogenase (isoamyl alcohol, NAD) | 3-methylbutanal + H+ + NADH => isoamylol + NAD | mitochondrion | 1.1.1.1 | YALI0A15147g or YALI0A16379g or YALI0D25630g or YALI0E07766g or YALI0E17787g | 12499363
y000183: aldehyde dehydrogenase (isobutyl alcohol, NAD) | H+ + isobutyraldehyde + NADH => isobutanol + NAD | mitochondrion | 1.1.1.1 | YALI0A15147g or YALI0A16379g or YALI0D25630g or YALI0E07766g or YALI0E17787g | 12499363
y000187: aldehyde dehydrogenase (tryptophol, NAD) | H+ + indol-3-ylacetaldehyde + NADH => NAD + tryptophol | mitochondrion | 1.1.1.1 | YALI0A15147g or YALI0A16379g or YALI0D25630g or YALI0E07766g or YALI0E17787g | 12499363
y000201: Aminobutyraldehyde dehydrogenase | 4-aminobutanal + H2O + NAD => gamma-aminobutyrate + 2 H+ + NADH | mitochondrion | 1.2.1.5 | YALI0C03025g or YALI0D07942g or YALI0E00264g or YALI0F04444g | -
y000215: aspartate kinase | ATP + L-aspartate => 4-phospho-L-aspartate + ADP | cytoplasm | 2.7.2.4 | YALI0D11704g | 9315655
y000219: aspartate-semialdehyde dehydrogenase | 4-phospho-L-aspartate + H+ + NADPH => L-aspartate 4-semialdehyde + NADP(+) + phosphate | cytoplasm | 1.2.1.11 | YALI0D13596g | 2570346
y000546: homoserine dehydrogenase (NADH) | H+ + L-aspartate 4-semialdehyde + NADH => L-homoserine + NAD | cytoplasm | 1.1.1.3 | YALI0D01089g | 8500624, 11341914
y000547: homoserine dehydrogenase (NADP) | H+ + L-aspartate 4-semialdehyde + NADPH => L-homoserine + NADP(+) | cytoplasm | 1.1.1.3 | YALI0D01089g | 8500624
y000244: C-s24 sterol reductase | ergosta-5,7,22,24(28)-tetraen-3beta-ol + H+ + NADPH => ergosterol + NADP(+) | endoplasmic reticulum | 1.3.1.71 | YALI0D19206g | -
y000249: CAAX farnesyltransferase | 4-hydroxybenzoate + nonaprenyl diphosphate <=> diphosphate + 2 H+ + nonaprenyl 4-hydroxybenzoate | cytoplasm | 2.5.1.58 | YALI0D14762g and YALI0B16126g | 1763050
y000255: catalase | 2 hydrogen peroxide => 2 H2O + oxygen | cytoplasm | 1.11.1.6 | YALI0E34265g or YALI0E34749g or YALI0F30987g | 3536508
y000256: catalase | 2 hydrogen peroxide => 2 H2O + oxygen | peroxisome | 1.11.1.6 | YALI0E34265g or YALI0E34749g or YALI0F30987g | 9931255
y000303: citrate to cis-aconitate(3-), cytoplasmic | citrate <=> cis-aconitate + H2O | cytoplasm | 4.2.1.3 | YALI0D09361g or YALI0E14949g | 15975908
y002305: cis-aconitate(3-) to isocitrate | cis-aconitate + H2O <=> isocitrate | cytoplasm | 4.2.1.3 | YALI0D09361g or YALI0E14949g | 15975908
y000312: cysteine synthase | hydrogen sulfide + O-acetyl-L-serine => acetate + H+ + L-cysteine | cytoplasm | 2.5.1.47, 2.5.1.49 | YALI0D25168g | 21623372, 7765825
y000443: formaldehyde dehydrogenase | formaldehyde + glutathione + NAD => H+ + NADH + S-formylglutathione | cytoplasm | 1.1.1.-, 1.1.1.1, 1.1.1.284 | YALI0F09603g | -
y000533: hexokinase (D-fructose:ATP) | ATP + D-fructose => ADP + D-fructose 6-phosphate + H+ | cytoplasm | 2.7.1.1 | YALI0B22308g | -
y000534: hexokinase (D-glucose:ATP) | ATP + D-glucose => ADP + D-glucose 6-phosphate + H+ | cytoplasm | 2.7.1.1, 2.7.1.2 | YALI0B22308g or YALI0E15488g | 6394965
y000758: myo-inositol-1-phosphate synthase | D-glucose 6-phosphate => 1D-myo-inositol 1-phosphate | cytoplasm | 5.5.1.4 | YALI0B04312g | -
y000888: phosphoglucomutase | D-glucose 6-phosphate <=> D-glucose 1-phosphate | cytoplasm | 5.4.2.2 | YALI0E02090g | 18042468, 8119301
y001084: UTP-glucose-1-phosphate uridylyltransferase | D-glucose 1-phosphate + H+ + UTP <=> diphosphate + UDP-D-glucose | cytoplasm | 2.7.7.9 | YALI0A02310g | 7588797
y001070: UDPglucose 4-epimerase | UDP-D-glucose <=> UDP-D-galactose | cytoplasm | 5.1.3.2, 5.1.3.3 | YALI0E26829g | -
y000535: hexokinase (D-mannose:ATP) | ATP + D-mannose => ADP + D-mannose 6-phosphate + H+ | cytoplasm | 2.7.1.1 | YALI0B22308g | -
y000902: phosphomannomutase | D-mannose 1-phosphate <=> D-mannose 6-phosphate | cytoplasm | 5.4.2.8 | YALI0D13112g | -
y000661: isocitrate dehydrogenase (NADP+), peroxisomal | isocitrate + NADP(+) => 2-oxoglutarate + CO2 + NADPH | peroxisome | 1.1.1.42 | YALI0F04095g | 9175438
y000218: aspartate transaminase | 2-oxoglutarate + L-aspartate <=> L-glutamate + oxaloacetate | peroxisome | 2.6.1.1 | YALI0B02178g or YALI0F29337g | 9288922
y001065: tyrosine transaminase | 3-(4-hydroxyphenyl)pyruvate + L-glutamate => 2-oxoglutarate + L-tyrosine | peroxisome | 2.6.1.1 | YALI0B02178g or YALI0F29337g | -
y000683: L-erythro-4-hydroxyglutamate:2-oxoglutarate aminotransferase | 2-oxoglutarate + erythro-4-hydroxy-L-glutamic acid => 4-hydroxy-2-oxoglutarate + L-glutamate | peroxisome | 2.6.1.1 | YALI0B02178g or YALI0F29337g | -
y000715: malate dehydrogenase, peroxisomal | (S)-malate + NAD <=> H+ + NADH + oxaloacetate | peroxisome | 1.1.1.37 | YALI0D16753g or YALI0E14190g | 9175438
y000668: itaconate-CoA ligase (ADP-forming) | ATP + CoA + itaconate <=> ADP + itaconyl-CoA + phosphate | mitochondrion | 6.2.1.5 | YALI0D04741g and YALI0E24013g | 9874242
y000675: L-allo-threonine aldolase | L-allothreonine => acetaldehyde + L-glycine | cytoplasm | 4.1.2.48 | YALI0A21417g | 9151955
y000687: L-hydroxyproline reductase (NADP) | 1-pyrroline-3-hydroxy-5-carboxylic acid + 2 H+ + NADPH => L-proline + NADP(+) | cytoplasm | 1.5.1.2 | YALI0B14399g | -
y000692: L-threonine deaminase | L-threonine => 2-oxobutanoate + ammonium | cytoplasm | 4.3.1.17, 4.3.1.19 | YALI0E10307g | 1628804
y000693: L-threonine deaminase | L-threonine => 2-oxobutanoate + ammonium | mitochondrion | 4.3.1.19 | YALI0D02497g | 3289762
y000016: 2-aceto-2-hydroxybutanoate synthase | 2-oxobutanoate + H+ + pyruvate => (S)-2-acetyl-2-hydroxybutanoate + CO2 | mitochondrion | 2.2.1.6 | YALI0C00253g or (YALI0C09636g and YALI0C00253g) | 8972574
y000669: ketol-acid reductoisomerase (2-aceto-2-hydroxybutanoate) | (S)-2-acetyl-2-hydroxybutanoate + H+ + NADPH => (2R,3R)-2,3-dihydroxy-3-methylpentanoate + NADP(+) | mitochondrion | 1.1.1.86 | YALI0D03135g | 3027658
y000353: dihydroxy-acid dehydratase (2,3-dihydroxy-3-methylpentanoate) | (2R,3R)-2,3-dihydroxy-3-methylpentanoate => (S)-3-methyl-2-oxopentanoate + H2O | mitochondrion | 4.2.1.9 | YALI0C23408g | 14576278
y000698: lanosterol synthase | (S)-2,3-epoxysqualene => lanosterol | cytoplasm | 5.4.99.7 | YALI0F04378g | -
y000317: cytochrome P450 lanosterol 14-alpha-demethylase (NADP) | 2 H+ + lanosterol + 3 NADPH + 3 oxygen => 4,4-dimethyl-5alpha-cholesta-8,14,24-trien-3beta-ol + formate + 4 H2O + 3 NADP(+) | cytoplasm | 1.14.13.70, 1.6.2.4 | YALI0B05126g and YALI0D04422g | 10622712
y000231: C-14 sterol reductase | 4,4-dimethyl-5alpha-cholesta-8,14,24-trien-3beta-ol + H+ + NADPH => 14-demethyllanosterol + NADP(+) | cytoplasm | 1.3.1.70 | YALI0B23298g | -
y000241: C-4 sterol methyl oxidase (4,4-dimethylzymosterol) | 14-demethyllanosterol + 3 H+ + 3 NADPH + 3 oxygen => 4beta-methylzymosterol-4alpha-carboxylic acid + 4 H2O + 3 NADP(+) | cytoplasm | 1.14.13.72 | YALI0F11297g | -
y000235: C-3 sterol dehydrogenase (4-methylzymosterol) | 4beta-methylzymosterol-4alpha-carboxylic acid + NAD => 3-dehydro-4-methylzymosterol + CO2 + H+ + NADH | cytoplasm | 1.1.1.170 | YALI0C22165g | -
y000236: C-3 sterol keto reductase (4-methylzymosterol) | 3-dehydro-4-methylzymosterol + H+ + NADPH => 4alpha-methylzymosterol + NADP(+) | cytoplasm | 1.1.1.270 | YALI0B17644g | -
y000238: C-4 methyl sterol oxidase | 4alpha-methylzymosterol + H+ + NADPH + oxygen => H2O + NADP(+) + zymosterol intermediate 1a | cytoplasm | 1.14.13.72 | YALI0F11297g | -
y000239: C-4 methyl sterol oxidase | H+ + NADPH + oxygen + zymosterol intermediate 1a => 2 H2O + NADP(+) + zymosterol intermediate 1b | cytoplasm | 1.14.13.72 | YALI0F11297g | -
y000240: C-4 methyl sterol oxidase | H+ + NADPH + oxygen + zymosterol intermediate 1b => H2O + NADP(+) + zymosterol intermediate 1c | cytoplasm | 1.14.13.72 | YALI0F11297g | 22194828
y000721: malonyl-CoA-ACP transacylase | ACP1 + malonyl-CoA <=> carboxyacetyl-ACP + CoA | mitochondrion | 2.3.1.39 | (YALI0F30679g and YALI0A19096g and YALI0C19624g and YALI0D14850g) or (YALI0D24629g and YALI0F29975g and YALI0E18590g) | 15387819
y000796: nucleoside diphosphate kinase | ATP + dADP => ADP + dATP | cytoplasm | 2.7.4.6 | YALI0F09229g | -
y000797: nucleoside diphosphate kinase | ATP + dCDP => ADP + dCTP | cytoplasm | 2.7.4.6 | YALI0F09229g | -
y000798: nucleoside diphosphate kinase | ATP + dGDP => ADP + dGTP | cytoplasm | 2.7.4.6 | YALI0F09229g | -
y000799: nucleoside diphosphate kinase | ATP + dTDP => ADP + dTTP | cytoplasm | 2.7.4.6 | YALI0F09229g | -
y000800: nucleoside diphosphate kinase | ATP + GDP => ADP + GTP | cytoplasm | 2.7.4.6 | YALI0F09229g | -
y000801: nucleoside diphosphate kinase | ATP + IDP => ADP + ITP | cytoplasm | 2.7.4.6 | YALI0F09229g | -
y000802: nucleoside diphosphate kinase | ATP + dIDP <=> ADP + dITP | cytoplasm | 2.7.4.6 | YALI0F09229g | -
y000803: nucleoside diphosphate kinase | ATP + dUDP <=> ADP + dUTP | cytoplasm | 2.7.4.6 | YALI0F09229g | -
y000811: nucleoside-diphosphate kinase (ATP:UDP) | ATP + UDP => ADP + UTP | cytoplasm | 2.7.4.6 | YALI0F09229g | -
y001069: UDP-N-acetylglucosamine diphosphorylase | H+ + N-acetyl-alpha-D-glucosamine 1-phosphate + UTP <=> diphosphate + UDP-N-acetyl-alpha-D-glucosamine | cytoplasm | 2.7.7.23 | YALI0E03146g | 16408321
y000882: phosphoacetylglucosamine mutase | N-acetyl-D-glucosamine 6-phosphate <=> N-acetyl-alpha-D-glucosamine 1-phosphate | cytoplasm | 5.4.2.3 | YALI0E29579g | 8174553
y000908: phosphoribosyl amino imidazolesuccinocarbozamide synthetase | ATP + L-aspartate + phosphoribosyl-carboxy-aminoimidazole => 5'-phosphoribosyl-4-(N-succinocarboxamide)-5-aminoimidazole + ADP + H+ + phosphate | cytoplasm | 6.3.2.6 | YALI0E33033g | -
y000151: adenylosuccinate lyase (AICAR) | 5'-phosphoribosyl-4-(N-succinocarboxamide)-5-aminoimidazole => AICAR + fumarate | cytoplasm | 4.3.2.2 | YALI0B17402g | -
y000940: proline oxidase (NAD) | FAD + L-proline => 1-pyrroline-5-carboxylate + FADH2 | mitochondrion | 1.5.5.2 | YALI0B09625g | -
y000957: pyrroline-5-carboxylate reductase | 1-pyrroline-5-carboxylate + 2 H+ + NADPH => L-proline + NADP(+) | cytoplasm | 1.5.1.2 | YALI0B14399g | -
y000961: pyruvate dehydrogenase | CoA + NAD + pyruvate => acetyl-CoA + CO2 + NADH | mitochondrion | 1.2.4.1, 1.8.1.4, 2.3.1.12 | YALI0E27005g and YALI0F20702g and YALI0D20768g and YALI0B09845g and YALI0D23683g | 8433986
y001010: squalene epoxidase (NAD) | H+ + NADH + oxygen + squalene => (S)-2,3-epoxysqualene + H2O + NAD | endoplasmic reticulum | 1.14.14.17 | YALI0E15730g | 10622712
y001011: squalene epoxidase (NADP) | H+ + NADPH + oxygen + squalene => (S)-2,3-epoxysqualene + H2O + NADP(+) | endoplasmic reticulum | 1.14.14.17 | YALI0E15730g | 10622712
y001025: sulfate adenylyltransferase | ATP + H+ + sulphate => 5'-adenylyl sulfate + diphosphate | cytoplasm | 2.7.7.4 | YALI0B08184g | 197388
y001030: tetrahydrofolate aminomethyltransferase | 5,10-methenyl-THF + H2O => 5-formyltetrahydrofolic acid + H+ | mitochondrion | 1.4.4.2, 1.8.1.4, 2.1.2.10 | YALI0E00242g and YALI0F02849g and YALI0D20768g and YALI0A09856g | -
y001040: threonine aldolase | L-threonine => acetaldehyde + L-glycine | cytoplasm | 4.1.2.48 | YALI0A21417g | 9151955
y002145: 3-oxoacyl-ACP reductase (3-hydroxybutanoyl-ACP) | H+ + NADPH + acetoacetyl-ACP => NADP(+) + 3-hydroxybutanoyl-ACP | mitochondrion | 1.1.1.100 | YALI0C19965g or YALI0D05929g or YALI0F29975g | 9388293
y002146: 3-oxoacyl-ACP reductase (3-hydroxyhexanoyl-ACP) | H+ + NADPH + 3-oxo-hexanoyl-ACP => NADP(+) + 3-hydroxyhexanoyl-ACP | mitochondrion | 1.1.1.100 | YALI0C19965g or YALI0D05929g or YALI0F29975g | 9388293
y002147: 3-oxoacyl-ACP reductase (3-hydroxyoctanoyl-ACP) | H+ + NADPH + 3-oxo-octanoyl-ACP => NADP(+) + 3-hydroxyoctanoyl-ACP | mitochondrion | 1.1.1.100 | YALI0C19965g or YALI0D05929g or YALI0F29975g | 9388293
y002283: acetyl-CoA C-acyltransferase (acetyl-CoA) | CoA + acetoacetyl-CoA => 2 acetyl-CoA | peroxisome | 2.3.1.16 | YALI0E18568g | 12697341
y002284: acetyl-CoA C-acyltransferase (butanoyl-CoA) | CoA + 3-oxohexanoyl-CoA => acetyl-CoA + butanoyl-CoA | peroxisome | 2.3.1.16 | YALI0E18568g | 12697341
y002285: acetyl-CoA C-acyltransferase (hexanoyl-CoA) | CoA + 3-oxooctanoyl-CoA => acetyl-CoA + hexanoyl-CoA | peroxisome | 2.3.1.16 | YALI0E18568g | 12697341
y002286: acetyl-CoA C-acyltransferase (stearoyl-CoA) | CoA + 3-oxoicosanoyl-CoA => acetyl-CoA + stearoyl-CoA | peroxisome | 2.3.1.16 | YALI0E18568g | 12697341
y002287: acetyl-CoA C-acyltransferase (icosanoyl-CoA) | CoA + 3-oxodocosanoyl-CoA => acetyl-CoA + icosanoyl-CoA | peroxisome | 2.3.1.16 | YALI0E18568g | 12697341
y002288: acetyl-CoA C-acyltransferase (docosanoyl-CoA) | CoA + 3-oxotetracosanoyl-CoA => acetyl-CoA + docosanoyl-CoA | peroxisome | 2.3.1.16 | YALI0E18568g | 12697341
y002289: acetyl-CoA C-acyltransferase (cis-tetradec-7-enoyl-CoA) | CoA + 3-oxo-cis-hexadec-9-enoyl-CoA => acetyl-CoA + cis-tetradec-7-enoyl-CoA | peroxisome | 2.3.1.16 | YALI0E18568g | 12697341
y002290: acetyl-CoA C-acyltransferase (cis-dodec-5-enoyl-CoA) | CoA + 3-oxo-cis-tetradec-7-enoyl-CoA => acetyl-CoA + cis-dodec-5-enoyl-CoA | peroxisome | 2.3.1.16 | YALI0E18568g | 12697341
y002291: acetyl-CoA C-acyltransferase (cis-dec-3-enoyl-CoA) | CoA + 3-oxo-cis-dodec-5-enoyl-CoA => acetyl-CoA + cis-dec-3-enoyl-CoA | peroxisome | 2.3.1.16 | YALI0E18568g | 12697341
y002292: acetyl-CoA C-acyltransferase (cis-hexadec-7-enoyl-CoA) | CoA + 3-oxo-cis-octadec-9-enoyl-CoA => acetyl-CoA + cis-hexadec-7-enoyl-CoA | peroxisome | 2.3.1.16 | YALI0E18568g | 12697341
y002293: acetyl-CoA C-acyltransferase (cis-tetradec-5-enoyl-CoA) | CoA + 3-oxo-cis-hexadec-7-enoyl-CoA => acetyl-CoA + cis-tetradec-5-enoyl-CoA | peroxisome | 2.3.1.16 | YALI0E18568g | 12697341
y002294: acetyl-CoA C-acyltransferase (cis-dodec-3-enoyl-CoA) | CoA + 3-oxo-cis-tetradec-5-enoyl-CoA => acetyl-CoA + cis-dodec-3-enoyl-CoA | peroxisome | 2.3.1.16 | YALI0E18568g | 12697341